A KEGG organism pathway
Organism: Brucella suis bv. 1 (Prokaryotes > Bacteria > Alphaproteobacteria > Brucella)
Projected from a reference pathway through KEGG orthologs, so not all of it need apply to this organism.

## Reactions
  3-Hydroxyanthranilate => Cinnavalininate. 2 3-Hydroxyanthranilate + 4 Oxygen <=> Cinnavalininate + 2 Superoxide + 2 Hydrogen peroxide + 2 H+ (R02670, EC 1.11.1.6). Catalysed by catalase: katA (BSS2_II0338).
  Indole-3-acetaldehyde => Indole-3-acetate. Indole-3-acetaldehyde + NAD+ + H2O <=> Indole-3-acetate + NADH + H+ (R02678, EC 1.2.1.3). Catalysed by aldehyde dehydrogenase (NAD+): BSS2_II0641, BSS2_II0962.
  (Indol-3-yl)acetamide => Indole-3-acetate. (Indol-3-yl)acetamide + H2O <=> Indole-3-acetate + Ammonia (R03096, EC 3.5.1.4). Catalysed by amidase: BSS2_II0095, BSS2_II1048.
  2-Oxoadipate => Glutaryl-CoA. 2-Oxoadipate + CoA + NAD+ <=> Glutaryl-CoA + CO2 + NADH + H+ (R01933, EC 1.2.1.-). Catalysed by dihydrolipoyl dehydrogenase: lpdA-1 (BSS2_I1095), lpdA-2 (BSS2_I1854), lpdA-3 (BSS2_II0502); 2-oxoglutarate dehydrogenase E2 component (dihydrolipoamide succinyltransferase): sucB (BSS2_I1858).
  Glutaryl-CoA => Crotonoyl-CoA. Glutaryl-CoA + Electron-transferring flavoprotein <=> Crotonoyl-CoA + Reduced electron-transferring flavoprotein + CO2 (R02488, EC 1.3.8.6). Catalysed by glutaryl-CoA dehydrogenase: BSS2_I1054.
  Crotonoyl-CoA => (S)-3-Hydroxybutanoyl-CoA. (S)-3-Hydroxybutanoyl-CoA <=> Crotonoyl-CoA + H2O (R03026, EC 4.2.1.17). Catalysed by enoyl-CoA hydratase: BSS2_I2118, BSS2_II0210, BSS2_II1034; 3-hydroxyacyl-CoA dehydrogenase / enoyl-CoA hydratase / 3-hydroxybutyryl-CoA epimerase: fadB (BSS2_II0753).
  (S)-3-Hydroxybutanoyl-CoA => Acetoacetyl-CoA. (S)-3-Hydroxybutanoyl-CoA + NAD+ <=> Acetoacetyl-CoA + NADH + H+ (R01975, EC 1.1.1.35). Catalysed by 3-hydroxyacyl-CoA dehydrogenase / enoyl-CoA hydratase / 3-hydroxybutyryl-CoA epimerase: fadB.
  Acetoacetyl-CoA => Acetyl-CoA. 2 Acetyl-CoA <=> CoA + Acetoacetyl-CoA (R00238, EC 2.3.1.9). Catalysed by acetyl-CoA C-acetyltransferase: phbA-1 (BSS2_I1717), phbA-2 (BSS2_II0427), BSS2_II0754.
  5-Hydroxyindoleacetaldehyde => 5-Hydroxyindoleacetate. 5-Hydroxyindoleacetaldehyde + NAD+ + H2O <=> 5-Hydroxyindoleacetate + H+ + NADH (R04903, EC 1.2.1.3). Catalysed by aldehyde dehydrogenase (NAD+): BSS2_II0641, BSS2_II0962.

This pathway is Tryptophan metabolism - Brucella suis bv. 1.
KEGG pathway bsf00380
Class: Metabolism > Amino acid metabolism
